Pathway: Chlorocyclohexane and chlorobenzene degradation - Halomonas sp. NyZ770
KEGG pathway hany00361
Organism: Halomonas sp. NyZ770 (Prokaryotes > Bacteria > other Gammaproteobacteria > Halomonas)
The steps and any description are KEGG's general ones. This genome's genes are matched to them by orthology.
Only part of this genome's gene assignments is listed here.
Class: Metabolism > Xenobiotics biodegradation and metabolism

## Reactions
Chloroacetic acid => Glycolate. Chloroacetic acid + H2O <=> Glycolate + Hydrochloric acid (R05287, EC 3.8.1.2). Catalysed by 2-haloacid dehalogenase: LG409_03940.
